Biosynthesis of unsaturated fatty acids - Streptomyces sp. 4F
KEGG pathway strf01040
Organism: Streptomyces sp. 4F (Prokaryotes > Bacteria > Actinomycetota > Streptomyces)
Projected from a reference pathway through KEGG orthologs, so not all of it need apply to this organism.
Class: Metabolism > Lipid metabolism

## Reactions
* Palmitoyl-CoA => Hexadecanoic acid. Palmitoyl-CoA + H2O <=> CoA + Hexadecanoic acid (R01274, EC 3.1.2.20). Catalysed by acyl-CoA thioesterase II: ASR50_05715, ASR50_13480.
* Octadecanoyl-[acyl-carrier protein] => Oleoyl-[acyl-carrier protein]. Octadecanoyl-[acyl-carrier protein] + 2 Reduced ferredoxin + Oxygen + 2 H+ <=> Oleoyl-[acyl-carrier protein] + 2 Oxidized ferredoxin + 2 H2O (R03370, EC 1.14.19.2). Catalysed by acyl-[acyl-carrier protein] desaturase: ASR50_30265.
* Stearoyl-CoA => Oleoyl-CoA. Stearoyl-CoA + 2 Ferrocytochrome b5 + Oxygen + 2 H+ <=> Oleoyl-CoA + 2 Ferricytochrome b5 + 2 H2O (R02222, EC 1.14.19.1). Catalysed by stearoyl-CoA desaturase (Delta-9 desaturase): ASR50_19630.
* Palmitoyl-CoA => Palmitoleoyl-CoA. Palmitoyl-CoA + 2 Ferrocytochrome b5 + Oxygen + 2 H+ <=> Palmitoleoyl-CoA + 2 Ferricytochrome b5 + 2 H2O (R12173, EC 1.14.19.1). Catalysed by stearoyl-CoA desaturase (Delta-9 desaturase): ASR50_19630.
